KBase model GCF_000019945.1: Folate biosynthesis
Organism: Methylorubrum populi BJ001
13 reactions and 12 genes.
The model file names no subsystems; reactions are grouped by the subsystem or pathway that their identifiers have in BiGG, VMH, KEGG or MetaCyc, so a group may be only a fragment of its pathway.

reaction | equation | compartment | EC | gene rule | PMID
chorismate:L-glutamine aminotransferase | L-Glutamine + Chorismate ⇌ L-Glutamate + ADC | cytosol | 2.6.1.85 | MPOP_RS21635 or MPOP_RS25755 or pabB [MPOP_RS21640] | -
7,8-dihydropteroate:L-glutamate ligase (ADP-forming) | ATP + L-Glutamate + Dihydropteroate → ADP + Phosphate + H+ + Dihydrofolate | cytosol | 6.3.2.12, 6.3.2.17 | MPOP_RS24530 | -
Tetrahydrofolate:L-glutamate gamma-ligase (ADP-forming) | ATP + L-Glutamate + Tetrahydrofolate → ADP + Phosphate + H+ + THF-L-glutamate | cytosol | 6.3.2.17 | MPOP_RS24530 | -
4-amino-4-deoxychorismate pyruvate-lyase | ADC → Pyruvate + H+ + ABEE | cytosol | 4.1.3.38 | MPOP_RS21630 | -
2-amino-4-hydroxy-6-hydroxymethyl-7,8-dihydropteridine-diphosphate:4-aminobenzoate 2-amino-4-hydroxydihydropteridine-6-methenyltransferase | ABEE + 2-Amino-4-hydroxy-6-hydroxymethyl-7-8-dihydropteridinediphosphate → PPi + H+ + Dihydropteroate | cytosol | 2.5.1.15 | folP [MPOP_RS08835] | -
2-amino-4-hydroxy-6-hydroxymethyl-7,8-dihydropteridine:4-aminobenzoate 2-amino-4-hydroxydihydropteridine-6-methenyltransferase | ABEE + 6-hydroxymethyl dihydropterin ⇌ H2O + Dihydropteroate | cytosol | 2.5.1.15 | folP [MPOP_RS08835] | -
GTP 8,9-hydrolase | H2O + GTP → Formamidopyrimidine nucleoside triphosphate | cytosol | 3.5.4.16 | folE [MPOP_RS11100] | -
formamidopyrimidine nucleoside triphosphate amidohydrolase | H2O + Formamidopyrimidine nucleoside triphosphate ⇌ Formate + H+ + 2,5-Diaminopyrimidine nucleoside triphosphate | cytosol | 3.5.4.16 | folE [MPOP_RS11100] | -
2,5-Diaminopyrimidine nucleoside triphosphate mutase | 2,5-Diaminopyrimidine nucleoside triphosphate ⇌ 2,5-Diamino-6-(5'-triphosphoryl-3',4'-trihydroxy-2'-oxopentyl)- amino-4-oxopyrimidine | cytosol | 3.5.4.16 | folE [MPOP_RS11100] | -
2-Amino-4-hydroxy-6-(erythro-1,2,3-trihydroxypropyl) dihydropteridine triphosphate hydrolase | 2,5-Diamino-6-(5'-triphosphoryl-3',4'-trihydroxy-2'-oxopentyl)- amino-4-oxopyrimidine → H2O + 7,8-Dihydroneopterin 3'-triphosphate | cytosol | 3.5.4.16 | folE [MPOP_RS11100] | -
2-Amino-4-hydroxy-6-(erythro-1,2,3-trihydroxypropyl) dihydropteridine triphosphate phosphohydrolase (alkaline optimum) | 3 H2O + 7,8-Dihydroneopterin 3'-triphosphate → 3 Phosphate + 3 H+ + Dihydroneopterin | cytosol | 3.1.3.1 | MPOP_RS16300 and MPOP_RS12670 and MPOP_RS17640 | -
2-amino-4-hydroxy-6-(D-erythro-1,2,3-trihydroxypropyl)-7,8-dihydropteridine glycolaldehyde-lyase | Dihydroneopterin ⇌ Glycolaldehyde + 6-hydroxymethyl dihydropterin | cytosol | 4.1.2.25 | folB [MPOP_RS08830] | -
ATP:2-amino-4-hydroxy-6-hydroxymethyl-7,8-dihydropteridine 6'-pyrophosphotransferase | ATP + 6-hydroxymethyl dihydropterin ⇌ AMP + H+ + 2-Amino-4-hydroxy-6-hydroxymethyl-7-8-dihydropteridinediphosphate | cytosol | 2.7.6.3 | folK [MPOP_RS08825] | -